One subsystem of Path2Models BMID000000142163, a genome-scale metabolic model of Turneriella parva (strain ATCC BAA-1111 / DSM 21527 / NCTC 11395 / H): 1 reaction and 1 gene.
The model assigns no subsystems; reactions are grouped by the KEGG pathway of their KEGG reaction, so a group may be only a fragment of its pathway. Arrows are two-way because the pipeline did not curate directions.

- glycerone phosphate <=> D-glyceraldehyde 3-phosphate in the intracellular. D-glyceraldehyde-3-phosphate aldose-ketose-isomerase (EC 5.3.1.1), encoded by Turpa_2230.

Subsystem: Inositol phosphate metabolism